Pentose phosphate pathway in an organism or community that the file does not name
Subsystem of E. coli iJR904 (bioasp/meneco-pp), a genome-scale metabolic model of an organism or community that the file does not name. It holds 9 reactions.
The model file names no subsystems; reactions are grouped by the subsystem or pathway that their identifiers have in BiGG, VMH, KEGG or MetaCyc, so a group may be only a fragment of its pathway.

- D-Glucose 6-phosphate + NADP+ <-> H+ + NADPH + 6-phospho-D-glucono-1,5-lactone in the cytosol. Glucose 6-phosphate dehydrogenase (EC 1.1.1.363, 1.1.1.49), no gene assigned.
- 6-phospho-D-glucono-1,5-lactone + H2O -> H+ + 6-Phospho-D-gluconate in the cytosol. 6-phosphogluconolactonase (EC 3.1.1.31), no gene assigned.
- 6-Phospho-D-gluconate -> 2-Dehydro-3-deoxy-D-gluconate 6-phosphate + H2O in the cytosol. 6-phosphogluconate dehydratase (EC 4.2.1.12), no gene assigned.
- 2-Dehydro-3-deoxy-D-gluconate 6-phosphate -> Pyruvate + Glyceraldehyde 3-phosphate in the cytosol. 2-dehydro-3-deoxy-phosphogluconate aldolase (EC 4.1.2.14, 4.1.2.55), no gene assigned.
- Glyceraldehyde 3-phosphate + Sedoheptulose 7-phosphate <-> D-Fructose 6-phosphate + D-Erythrose 4-phosphate in the cytosol. Transaldolase (EC 2.2.1.2), no gene assigned.
- Sedoheptulose 1,7-bisphosphate <-> D-Erythrose 4-phosphate + Dihydroxyacetone phosphate in the cytosol. Sedoheptulose 1,7-bisphosphate D-glyceraldehyde-3-phosphate-lyase (EC 4.1.2, 4.1.2.13), no gene assigned.
- ATP C10H12N5O13P3 + Sedoheptulose 7-phosphate -> ADP C10H12N5O10P2 + H+ + Sedoheptulose 1,7-bisphosphate in the cytosol. Phosphofructokinase (s7p) (EC 2.7.1, 2.7.1.11), no gene assigned.
- Alpha-D-Ribose 5-phosphate <-> ru5p-D in the cytosol. Ribose-5-phosphate isomerase (EC 5.3.1.6), no gene assigned.
- ru5p-D <-> xu5p-D in the cytosol. Ribulose 5-phosphate 3-epimerase (EC 5.1.3.1), no gene assigned.